One subsystem of Path2Models BMID000000142036, a genome-scale metabolic model of Danio rerio: 4 reactions and 19 genes.
The model assigns no subsystems; reactions are grouped by the KEGG pathway of their KEGG reaction, so a group may be only a fragment of its pathway. Arrows are two-way because the pipeline did not curate directions.

1. R07055, EC 1.14.14.1
   H2O + NADP(+) + 9,10-epoxy-12-cis-octadecenoate ⇌ H(+) + linoleate + dioxygen + NADPH  (intracellular)
   Genes: cyp2p8 or cyp2p9 or cyp2p10 or cyp3a65 or cyp2j20

2. R07056, EC 1.14.13.-, 1.14.14.1
   H2O + NADP(+) + (+)-vernolate ⇌ H(+) + linoleate + dioxygen + NADPH  (intracellular)
   Genes: cyp2p8 or cyp2p9 or cyp2p10 or cyp3a65 or cyp2j20

3. Phosphatidylcholine 2-acylhydrolase, EC 3.1.1.4
   linoleate + 1-acylglycerophosphocholine ⇌ a 1,2-diacyl-sn-glycero-3-phosphocholine + H2O  (intracellular)
   Genes: si:ch73-55i23.1 or proca1 or pla2g4aa or pla2g12a or pla2g6 or pla2g12b or pla2g10 or pla2g4ab or plb1 or pla2g4f.2 or pla2g1b or pla2g3 or pla2g4f.1

4. 13-HODE:NAD+ oxidoreductase
   H(+) + NADH(2-) + 13-KODE ⇌ NAD(+) + 13(S)-HODE  (intracellular)
   Genes: dhrs13l1

Genes: cyp2p8, cyp2p9, cyp2p10, cyp3a65, cyp2j20, dhrs13l1, si:ch73-55i23.1, proca1, pla2g4aa, pla2g12a, pla2g6, pla2g12b, pla2g10, pla2g4ab, plb1, pla2g4f.2, pla2g1b, pla2g3, pla2g4f.1

Subsystem: Linoleic acid metabolism